A KEGG organism pathway
Organism: Bifidobacterium longum subsp. infantis ATCC 15697 (Tokyo) (Prokaryotes > Bacteria > Actinomycetota > Bifidobacterium)
Projected from a reference pathway through KEGG orthologs, so not all of it need apply to this organism.

Reactions
L-Methionine => S-Adenosyl-L-methionine. Orthophosphate + Diphosphate + S-Adenosyl-L-methionine <=> ATP + L-Methionine + H2O (R00177, EC 2.5.1.6). Catalysed by S-adenosylmethionine synthetase: BLIJ_2213.
cis-beta-D-Glucosyl-2-hydroxycinnamate => cis-2-Hydroxycinnamate. cis-beta-D-Glucosyl-2-hydroxycinnamate + H2O <=> cis-2-Hydroxycinnamate + D-Glucose (R04998, EC 3.2.1.21). Catalysed by beta-glucosidase: BLIJ_0630; beta-glucosidase: BLIJ_1972.

This pathway is Biosynthesis of various plant secondary metabolites - Bifidobacterium longum subsp. infantis ATCC 15697 (Tokyo).
KEGG pathway blon00999
Class: Metabolism > Biosynthesis of other secondary metabolites
